Model Exported from COBRA Toolbox (Robaina/cgem_galapagos): genome-scale metabolic model of Prochlorococcus marinus subsp. pastoris str. CCMP1986
File prochlorococcus_standard.xml in the GitHub repository Robaina/cgem_galapagos.

The model has 992 reactions, 800 metabolites and 592 genes. Metabolites by compartment: cytoplasm 679, extracellular 101, periplasm 7, unknownCompartment5 7, unknownCompartment2 6.

Subsystems (reactions, genes):
- Reactions with no subsystem: 195, 171
- Exchange Reaction: 75, 0
- Transport: 63, 50
- Porphyrin and chlorophyll metabolism: 48, 44
- Pyrimidine metabolism: 47, 28
- Purine metabolism: 40, 28
- Fatty acid biosynthesis: 39, 10
- Exchange and demand reactions: 25, 0
- Glycine, serine and threonine metabolism: 22, 20
- Aminoacyl-tRNA biosynthesis: 21, 23
- Carotenoid biosynthesis: 21, 8
- Fake Transport Reaction: 21, 0
- Cysteine and methionine metabolism: 19, 16
- Folate biosynthesis: 19, 13
- Phenylalanine, tyrosine and tryptophan biosynthesis: 19, 21
- Glycerolipid metabolism: 16, 8
- Valine, leucine and isoleucine biosynthesis: 16, 8
- Arginine and proline metabolism: 15, 12
- Terpenoid backbone biosynthesis: 15, 10
- Biomass Formation: 14, 14
- Biotin metabolism: 14, 9
- Glycolysis / Gluconeogenesis: 13, 17
- Oxidative Phosphorylation: 13, 42
- Pantothenate and CoA biosynthesis: 12, 12
- Selenocompound metabolism: 12, 11
- Thiamine metabolism: 12, 7
- Pentose phosphate pathway: 11, 10
- Riboflavin metabolism: 11, 6
- Carbon fixation in photosynthetic organisms: 10, 14
- Starch and sucrose metabolism: 10, 11
- Amino sugar and nucleotide sugar metabolism: 9, 8
- Citrate cycle (TCA cycle): 9, 10
- Histidine metabolism: 9, 10
- Nicotinate and nicotinamide metabolism: 9, 11
- Ubiquinone and other terpenoid-quinone biosynthesis: 9, 8
- One carbon pool by folate: 8, 4
- Alanine, aspartate and glutamate metabolism: 7, 6
- Pyruvate metabolism: 7, 9
- Glutathione metabolism: 7, 12
- Lysine biosynthesis: 6, 9
- Nitrogen metabolism: 6, 8
- Sulfur metabolism: 6, 9
- Fructose and mannose metabolism: 5, 7
- Lipopolysaccharide biosynthesis: 5, 5
- Peptidoglycan biosynthesis: 5, 6
- D-Glutamine and D-glutamate metabolism: 3, 3
- Glycerophospholipid metabolism: 3, 2
- Valine, leucine and isoleucine degradation: 3, 1
- D-Alanine metabolism: 2, 3
- Butanoate metabolism: 1, 1
- C5-Branched dibasic acid metabolism: 1, 2
- Galactose metabolism: 1, 1
- Lysine degradation: 1, 1
- Maintenance Reaction: 1, 0
- tRNA Formation: 1, 5

Biomass reaction Biomass formation: 0.0234984 Amino Acid Pool biomass precursor + 104 H2O + 104 ATP + 0.0559911 Cell wall Biomass precursor + 0.0131267 DNA biomass precursor + 0.00111921 Free nucleic acids + 0.128431 lipid biomass precursor + 0.0425403 pigments biomass precursor + 0.649245 Protein biomass precursor + 0.0525068 RNA biomass precursor + 0.0324116 BioPool + 0.0268409 Trace metals and minerals => Biomass + 104 ADP + 104 Orthophosphate